Cardiolipin Biosynthesis CL(a-13:0/18:0/21:0/a-25:0) (SMP0239636)

Organism: Homo sapiens
Category: Metabolite Pathway / Metabolic

Description
Cardiolipin (CL) is an important component of the inner mitochondrial membrane where it constitutes about 20% of the total lipid composition. It is essential for the optimal function of numerous enzymes that are involved in mitochondrial energy metabolism (Wikipedia). Cardiolipin biosynthesis occurs mainly in the mitochondria, but there also exists an alternative synthesis route for CDP-diacylglycerol that takes place in the endoplasmic reticulum. This second route may supplement this pathway. All membrane-localized enzymes are coloured dark green in the image. First, dihydroxyacetone phosphate (or glycerone phosphate) from glycolysis is used by the cytosolic enzyme glycerol-3-phosphate dehydrogenase [NAD(+)] to synthesize sn-glycerol 3-phosphate. Second, the mitochondrial outer membrane enzyme glycerol-3-phosphate acyltransferase esterifies an acyl-group to the sn-1 position of sn-glycerol 3-phosphate to form 1-acyl-sn-glycerol 3-phosphate (lysophosphatidic acid or LPA). Third, the enzyme 1-acyl-sn-glycerol-3-phosphate acyltransferase converts LPA into phosphatidic acid (PA or 1,2-diacyl-sn-glycerol 3-phosphate) by esterifying an acyl-group to the sn-2 position of the glycerol backbone. PA is then transferred to the inner mitochondrial membrane to continue cardiolipin synthesis. Fourth, magnesium-dependent phosphatidate cytidylyltransferase catalyzes the conversion of PA into CDP-diacylglycerol. Fifth, CDP-diacylglycerol--glycerol-3-phosphate 3-phosphatidyltransferase synthesizes phosphatidylglycerophosphate (PGP). Sixth, phosphatidylglycerophosphatase and protein-tyrosine phosphatase dephosphorylates PGP to form phosphatidylglycerol (PG). Last, cardiolipin synthase catalyzes the synthesis of cardiolipin by transferring a phosphatidyl group from a second CDP-diacylglycerol to PG. It requires a divalent metal cation cofactor.

Reactions among these elements
1. Dihydroxyacetone phosphate + NADH => Glycerol 3-phosphate + NAD; catalyst: Glycerol-3-phosphate dehydrogenase [NAD(+)], cytoplasmic (GPD1)
2. Anteisotridecanoyl-CoA + Glycerol 3-phosphate => Coenzyme A + LysoPA(a-13:0/0:0); catalyst: Glycerol-3-phosphate acyltransferase (GPAM)

Proteins
Glycerol-3-phosphate dehydrogenase [NAD(+)], cytoplasmic (GPD1, P21695); 1-Acyl-sn-glycerol-3-phosphate acyltransferase epsilon (AGPAT5, Q9NUQ2); Phosphatidate cytidylyltransferase 2 (CDS2, O95674); CDP-diacylglycerol--glycerol-3-phosphate 3-phosphatidyltransferase, mitochondrial (PGS1, Q32NB8); Phosphatidylglycerophosphatase and protein-tyrosine phosphatase 1 (PTPMT1, Q8WUK0); Cardiolipin synthase (CRLS1, Q9UJA2); Glycerol-3-phosphate acyltransferase

Genes in the diagram
GPAM

Metabolites
Anteisotridecanoyl-CoA; Coenzyme A; Cytidine monophosphate; Cytidine triphosphate; Dihydroxyacetone phosphate; Glycerol 3-phosphate; Hydrogen Ion; LysoPA(a-13:0/0:0); NAD; NADH; PG(16:0/16:0); Phosphate; Pyrophosphate; Stearoyl-CoA; Water

References
PMID 16678169, PMID 21173190, PMID 22409430, PMID 18238778, PMID 16460752, PMID 24549054, PMID 7772607, PMID 14702039, PMID 17974005